One subsystem of Path2Models BMID000000141648, a genome-scale metabolic model of Corynebacterium ulcerans (strain BR-AD22): 2 reactions and 1 gene.
The model assigns no subsystems; reactions are grouped by the KEGG pathway of their KEGG reaction, so a group may be only a fragment of its pathway. Arrows are two-way because the pipeline did not curate directions.

1. trans-2-Methyl-5-isopropylhexa-2,5-dienoyl-CoA hydro-lyase, EC 4.2.1.17
   3-Hydroxy-2,6-dimethyl-5-methylene-heptanoyl-CoA ⇌ trans-2-Methyl-5-isopropylhexa-2,5-dienoyl-CoA + H2O  (intracellular)
   Genes: CULC22_00661

2. cis-2-Methyl-5-isopropylhexa-2,5-dienoyl-CoA hydro-lyase, EC 4.2.1.17
   3-Hydroxy-2,6-dimethyl-5-methylene-heptanoyl-CoA ⇌ cis-2-Methyl-5-isopropylhexa-2,5-dienoyl-CoA + H2O  (intracellular)
   Genes: CULC22_00661

Subsystem: Limonene and pinene degradation